Other types of O-glycan biosynthesis in an organism or community that the file does not name
Subsystem of Metapenta model (FLAGlab/MetaPeNTACore), a genome-scale metabolic model of an organism or community that the file does not name. It holds 3 reactions.
The model file names no subsystems; reactions are grouped by the subsystem or pathway that their identifiers have in BiGG, VMH, KEGG or MetaCyc, so a group may be only a fragment of its pathway.

reaction | equation | compartment | EC | gene rule | PMID
R09295: GDP-beta-L-fucose:polypeptide O-alpha-L-fucosyltransferase | GDP-L-fucose + [Protein]-L-serine; <-> GDP; + (LFuc)1(Ser/Thr)1 | several | - | - | -
R09304 | UDP-N-acetyl-D-glucosamine; + [Protein]-L-serine; <-> UDP; + (GlcNAc)1(Ser/Thr)1 | several | - | - | -
R09315 | UDP-D-glucose; + [Protein]-L-serine; <-> UDP; + (Glc)1(Ser)1 | several | - | - | -